Pathway: Biosynthesis of secondary metabolites - Emiliania huxleyi (part 3 of 3)
KEGG pathway ehx01110
Organism: Emiliania huxleyi (Eukaryotes > Protists > other Eukaryota > Haptophyta)
Derived from the reference map by orthology, which does not show that the pathway is active here.

Further reactions:
  L-Glutamate 5-semialdehyde <=> L-Glutamyl 5-phosphate. L-Glutamate 5-semialdehyde + Orthophosphate + NADP+ <=> L-Glutamyl 5-phosphate + NADPH + H+ (R03313, EC 1.2.1.41). Catalysed by glutamate-5-semialdehyde dehydrogenase: EMIHUDRAFT_198402, EMIHUDRAFT_456543.
  N-Acetyl-L-glutamate 5-semialdehyde <=> N-Acetyl-L-glutamate 5-phosphate. N-Acetyl-L-glutamate 5-semialdehyde + Orthophosphate + NADP+ <=> N-Acetyl-L-glutamate 5-phosphate + NADPH + H+ (R03443, EC 1.2.1.38). Catalysed by N-acetyl-gamma-glutamyl-phosphate reductase: EMIHUDRAFT_434425.
  L-Ornithine <=> Putrescine. L-Ornithine <=> Putrescine + CO2 (R00670, EC 4.1.1.17). Catalysed by ornithine decarboxylase: EMIHUDRAFT_365041, EMIHUDRAFT_435210.
  N-Methylputrescine <=> 1-Methylpyrrolinium. N-Methylputrescine + Oxygen + H+ <=> 1-Methylpyrrolinium + Hydrogen peroxide + Ammonia (R04027, EC 1.4.3.21). Catalysed by primary-amine oxidase: EMIHUDRAFT_205572, EMIHUDRAFT_220023, EMIHUDRAFT_242812.
  S-Adenosylmethioninamine + Putrescine <=> Spermidine. S-Adenosylmethioninamine + Putrescine <=> 5'-Methylthioadenosine + Spermidine (R01920, EC 2.5.1.16). Catalysed by spermidine synthase: EMIHUDRAFT_461445.
  sn-Glycerol 3-phosphate <=> Glycerone phosphate. sn-Glycerol 3-phosphate + NAD+ <=> Glycerone phosphate + NADH + H+ (R00842, EC 1.1.1.8). Catalysed by glycerol-3-phosphate dehydrogenase (NAD+): EMIHUDRAFT_217317, EMIHUDRAFT_243253, EMIHUDRAFT_415940, EMIHUDRAFT_427769, EMIHUDRAFT_432864, EMIHUDRAFT_458800, EMIHUDRAFT_53015.
  sn-Glycerol 3-phosphate <=> Glycerone phosphate. sn-Glycerol 3-phosphate + FAD <=> Glycerone phosphate + FADH2 (R00848, EC 1.1.5.3). Catalysed by glycerol-3-phosphate dehydrogenase: EMIHUDRAFT_450840, EMIHUDRAFT_455603.
  sn-Glycerol 3-phosphate <=> 1-Acyl-sn-glycerol 3-phosphate. sn-Glycerol 3-phosphate + Acyl-CoA <=> 1-Acyl-sn-glycerol 3-phosphate + CoA (R00851, EC 2.3.1.15). Catalysed by glycerol-3-phosphate O-acyltransferase / dihydroxyacetone phosphate acyltransferase: EMIHUDRAFT_41501, EMIHUDRAFT_41514, EMIHUDRAFT_463748.
  D-Ribulose 5-phosphate <=> D-Xylulose 5-phosphate (R01529, EC 5.1.3.1). Catalysed by ribulose-phosphate 3-epimerase: EMIHUDRAFT_438492, RPE2 (EMIHUDRAFT_438704), EMIHUDRAFT_48144, EMIHUDRAFT_72316.
  3-Methoxy-4-hydroxy-5-polyprenylbenzoate <=> 2-Polyprenyl-6-methoxyphenol. 3-Methoxy-4-hydroxy-5-polyprenylbenzoate <=> 2-Polyprenyl-6-methoxyphenol + CO2 (R08772, EC 4.1.1.130). Catalysed by 4-hydroxy-3-methoxy-5-polyprenylbenzoate decarboxylase: EMIHUDRAFT_66758.
  2-Polyprenyl-6-methoxy-1,4-benzoquinone <=> 2-Polyprenyl-3-methyl-6-methoxy-1,4-benzoquinone. 2-Polyprenyl-6-methoxy-1,4-benzoquinone + S-Adenosyl-L-methionine <=> 2-Polyprenyl-3-methyl-6-methoxy-1,4-benzoquinone + S-Adenosyl-L-homocysteine (R08774). Catalysed by 2-methoxy-6-polyprenyl-1,4-benzoquinol methylase: EMIHUDRAFT_74671, EMIHUDRAFT_75975.
  2-Polyprenyl-3-methyl-6-methoxy-1,4-benzoquinone <=> 2-Polyprenyl-3-methyl-5-hydroxy-6-methoxy-1,4-benzoquinone. 2-Polyprenyl-3-methyl-6-methoxy-1,4-benzoquinone + NADH + Oxygen <=> 2-Polyprenyl-3-methyl-5-hydroxy-6-methoxy-1,4-benzoquinone + NAD+ + H2O (R13408, EC 1.14.13.253). Catalysed by 3-demethoxyubiquinone 3-hydroxylase (NADH): EMIHUDRAFT_197688.
  D-Fructose 6-phosphate <=> D-Fructose 1,6-bisphosphate. ATP + D-Fructose 6-phosphate <=> ADP + D-Fructose 1,6-bisphosphate (R00756, EC 2.7.1.11). Catalysed by 6-phosphofructokinase 1: EMIHUDRAFT_67580.
  D-Fructose 1,6-bisphosphate <=> Glycerone phosphate + D-Glyceraldehyde 3-phosphate (R01068, EC 4.1.2.13). Catalysed by fructose-bisphosphate aldolase, class I: FBA1b (EMIHUDRAFT_121249), FBA2 (EMIHUDRAFT_308857), FBA3 (EMIHUDRAFT_453502), EMIHUDRAFT_463183, EMIHUDRAFT_56895, FBA1a (EMIHUDRAFT_632013); fructose-bisphosphate aldolase, class II: FBA4 (EMIHUDRAFT_203188), EMIHUDRAFT_372559, EMIHUDRAFT_418341, EMIHUDRAFT_436550, EMIHUDRAFT_446487.
  D-Glyceraldehyde 3-phosphate <=> Glycerone phosphate (R01015, EC 5.3.1.1). Catalysed by triosephosphate isomerase (TIM): EMIHUDRAFT_438339, EMIHUDRAFT_446527.
  D-Glyceraldehyde 3-phosphate <=> 3-Phospho-D-glyceroyl phosphate. D-Glyceraldehyde 3-phosphate + Orthophosphate + NAD+ <=> 3-Phospho-D-glyceroyl phosphate + NADH + H+ (R01061, EC 1.2.1.12). Catalysed by glyceraldehyde 3-phosphate dehydrogenase (phosphorylating): EMIHUDRAFT_421124, EMIHUDRAFT_437834, EMIHUDRAFT_44530.
  D-Glyceraldehyde 3-phosphate + D-Fructose 6-phosphate <=> D-Erythrose 4-phosphate + D-Xylulose 5-phosphate. D-Fructose 6-phosphate + D-Glyceraldehyde 3-phosphate <=> D-Erythrose 4-phosphate + D-Xylulose 5-phosphate (R01067, EC 2.2.1.1). Catalysed by transketolase: TK (EMIHUDRAFT_423965), EMIHUDRAFT_437959.
  D-Glyceraldehyde 3-phosphate + Sedoheptulose 7-phosphate <=> D-Xylulose 5-phosphate + D-Ribose 5-phosphate. Sedoheptulose 7-phosphate + D-Glyceraldehyde 3-phosphate <=> D-Ribose 5-phosphate + D-Xylulose 5-phosphate (R01641, EC 2.2.1.1). Catalysed by transketolase: TK, EMIHUDRAFT_437959.
  D-Ribose 5-phosphate <=> 5-Phospho-alpha-D-ribose 1-diphosphate. ATP + D-Ribose 5-phosphate <=> AMP + 5-Phospho-alpha-D-ribose 1-diphosphate (R01049, EC 2.7.6.1). Catalysed by ribose-phosphate pyrophosphokinase: EMIHUDRAFT_43644, EMIHUDRAFT_43668, EMIHUDRAFT_457751.
  D-Ribose 5-phosphate <=> D-Ribulose 5-phosphate (R01056, EC 5.3.1.6). Catalysed by ribose 5-phosphate isomerase A: EMIHUDRAFT_351398.
  D-Glyceraldehyde 3-phosphate + Sedoheptulose 7-phosphate <=> D-Erythrose 4-phosphate + D-Fructose 6-phosphate. Sedoheptulose 7-phosphate + D-Glyceraldehyde 3-phosphate <=> D-Erythrose 4-phosphate + D-Fructose 6-phosphate (R08575, EC 2.2.1.2). Catalysed by transaldolase: EMIHUDRAFT_124734, EMIHUDRAFT_419908, EMIHUDRAFT_428148, EMIHUDRAFT_56849, EMIHUDRAFT_76927.
  D-Fructose 6-phosphate <=> D-Fructose 1,6-bisphosphate. D-Fructose 1,6-bisphosphate + H2O <=> D-Fructose 6-phosphate + Orthophosphate (R00762, EC 3.1.3.11). Catalysed by fructose-1,6-bisphosphatase I: EMIHUDRAFT_101315, EMIHUDRAFT_229121, EMIHUDRAFT_248640, EMIHUDRAFT_417528, EMIHUDRAFT_420021, EMIHUDRAFT_434018, EMIHUDRAFT_455501, EMIHUDRAFT_54649.
  D-Fructose 6-phosphate <=> D-Fructose 1,6-bisphosphate. Diphosphate + D-Fructose 6-phosphate <=> Orthophosphate + D-Fructose 1,6-bisphosphate (R00764, EC 2.7.1.90). Catalysed by diphosphate-dependent phosphofructokinase: EMIHUDRAFT_427530, 16PFK1 (EMIHUDRAFT_438851).
  L-2-Aminoadipate <=> 2-Oxoadipate. L-2-Aminoadipate + 2-Oxoglutarate <=> 2-Oxoadipate + L-Glutamate (R01939, EC 2.6.1.39). Catalysed by kynurenine/2-aminoadipate aminotransferase: EMIHUDRAFT_452800, EMIHUDRAFT_470587, EMIHUDRAFT_68512, EMIHUDRAFT_95037.
  2-Oxoadipate <=> Glutaryl-CoA. 2-Oxoadipate + CoA + NAD+ <=> Glutaryl-CoA + CO2 + NADH + H+ (R01933, EC 1.2.1.-). Catalysed by dihydrolipoyl dehydrogenase: DLD2, DLD1, EMIHUDRAFT_452415, EMIHUDRAFT_456579.
  L-2-Aminoadipate 6-semialdehyde <=> N6-(L-1,3-Dicarboxypropyl)-L-lysine. N6-(L-1,3-Dicarboxypropyl)-L-lysine + NAD+ + H2O <=> L-Glutamate + L-2-Aminoadipate 6-semialdehyde + NADH + H+ (R02313, EC 1.5.1.9). Catalysed by alpha-aminoadipic semialdehyde synthase: EMIHUDRAFT_467888, EMIHUDRAFT_74668.
  N6-(L-1,3-Dicarboxypropyl)-L-lysine <=> L-Lysine. N6-(L-1,3-Dicarboxypropyl)-L-lysine + NADP+ + H2O <=> L-Lysine + 2-Oxoglutarate + NADPH + H+ (R00716, EC 1.5.1.8). Catalysed by alpha-aminoadipic semialdehyde synthase: EMIHUDRAFT_467888, EMIHUDRAFT_74668.
  Cephalosporin C <=> (7R)-7-(5-Carboxy-5-oxopentanoyl)aminocephalosporinate. Cephalosporin C + H2O + Oxygen <=> (7R)-7-(5-Carboxy-5-oxopentanoyl)aminocephalosporinate + Ammonia + Hydrogen peroxide (R07400, EC 1.4.3.3). Catalysed by D-amino-acid oxidase: EMIHUDRAFT_210589.
  S-Adenosyl-L-methionine <=> S-Adenosylmethioninamine. S-Adenosyl-L-methionine + H+ <=> S-Adenosylmethioninamine + CO2 (R00178, EC 4.1.1.50). Catalysed by S-adenosylmethionine decarboxylase: EMIHUDRAFT_449708, EMIHUDRAFT_72033.
  L-Arginine <=> Urea + L-Ornithine. L-Arginine + H2O <=> L-Ornithine + Urea (R00551, EC 3.5.3.1). Catalysed by arginase: EMIHUDRAFT_444058, ARG1 (EMIHUDRAFT_573947).
  Propanoyl-CoA <=> (S)-Methylmalonyl-CoA. ATP + Propanoyl-CoA + HCO3- <=> ADP + Orthophosphate + (S)-Methylmalonyl-CoA (R01859, EC 6.4.1.3). Catalysed by propionyl-CoA carboxylase beta subunit: EMIHUDRAFT_428897, ACC-3 (EMIHUDRAFT_464851).
  Isocitrate <=> 2-Oxoglutarate. Isocitrate + NAD+ <=> 2-Oxoglutarate + CO2 + NADH + H+ (R00709, EC 1.1.1.41). Catalysed by isocitrate dehydrogenase (NAD+): EMIHUDRAFT_54130.
  (S)-Malate <=> Fumarate. (S)-Malate <=> Fumarate + H2O (R01082, EC 4.2.1.2). Catalysed by fumarate hydratase, class I: EMIHUDRAFT_438455; fumarate hydratase, class II: FH (EMIHUDRAFT_422534).
  D-Glucose 1-phosphate <=> alpha-D-Glucose 6-phosphate (R00959, EC 5.4.2.2). Catalysed by phosphoglucomutase: EMIHUDRAFT_102390, PGM_PMM (EMIHUDRAFT_427377), EMIHUDRAFT_441403.
  alpha-D-Glucose 6-phosphate <=> beta-D-Glucose 6-phosphate (R02739, EC 5.1.3.15). Catalysed by glucose-6-phosphate 1-epimerase: EMIHUDRAFT_428301, EMIHUDRAFT_431431, EMIHUDRAFT_434460, EMIHUDRAFT_446641.
  beta-D-Glucose 6-phosphate <=> D-Glucono-1,5-lactone 6-phosphate. beta-D-Glucose 6-phosphate + NADP+ <=> D-Glucono-1,5-lactone 6-phosphate + NADPH + H+ (R02736, EC 1.1.1.363, 1.1.1.49). Catalysed by glucose-6-phosphate 1-dehydrogenase: EMIHUDRAFT_428207, G6PDH2 (EMIHUDRAFT_452856), G6PDH1 (EMIHUDRAFT_632218).
  D-Glucono-1,5-lactone 6-phosphate <=> 6-Phospho-D-gluconate. D-Glucono-1,5-lactone 6-phosphate + H2O <=> 6-Phospho-D-gluconate (R02035, EC 3.1.1.31). Catalysed by 6-phosphogluconolactonase: EMIHUDRAFT_109226, EMIHUDRAFT_438321, 6PGL (EMIHUDRAFT_442059), EMIHUDRAFT_443114.
  beta-D-Glucose 6-phosphate <=> D-Glucono-1,5-lactone 6-phosphate. beta-D-Glucose 6-phosphate + NAD+ <=> D-Glucono-1,5-lactone 6-phosphate + NADH + H+ (R10907, EC 1.1.1.363). Catalysed by glucose-6-phosphate 1-dehydrogenase: EMIHUDRAFT_428207, G6PDH2, G6PDH1.
  D-Glucose 1-phosphate <=> D-Glucose 6-phosphate (R08639, EC 5.4.2.2). Catalysed by phosphoglucomutase: EMIHUDRAFT_102390, PGM_PMM, EMIHUDRAFT_441403.
  D-Glucose 6-phosphate <=> D-Glucose. ATP + D-Glucose <=> ADP + D-Glucose 6-phosphate (R00299, EC 2.7.1.1, 2.7.1.2). Catalysed by hexokinase: HXK2 (EMIHUDRAFT_428156), HXK1 (EMIHUDRAFT_460333); glucokinase: GLK1 (EMIHUDRAFT_215366), EMIHUDRAFT_232608, EMIHUDRAFT_454319, EMIHUDRAFT_460052.
  D-Glucono-1,5-lactone <=> D-Gluconic acid. D-Glucono-1,5-lactone + H2O <=> D-Gluconic acid (R01519, EC 3.1.1.17). Catalysed by gluconolactonase: EMIHUDRAFT_211448, EMIHUDRAFT_240728, EMIHUDRAFT_435448, EMIHUDRAFT_446776, EMIHUDRAFT_461722.
  1D-myo-Inositol 3-phosphate <=> myo-Inositol. 1D-myo-Inositol 3-phosphate + H2O <=> myo-Inositol + Orthophosphate (R01187, EC 3.1.3.25). Catalysed by myo-inositol-1(or 4)-monophosphatase: EMIHUDRAFT_310251, EMIHUDRAFT_452181, EMIHUDRAFT_454461, EMIHUDRAFT_77518; inositol-phosphate phosphatase / L-galactose 1-phosphate phosphatase: EMIHUDRAFT_66633, EMIHUDRAFT_73492.
  alpha,alpha-Trehalose <=> D-Glucose. alpha,alpha-Trehalose + H2O <=> 2 D-Glucose (R00010, EC 3.2.1.28). Catalysed by alpha,alpha-trehalase: EMIHUDRAFT_225554, EMIHUDRAFT_234754.
  Succinate <=> Succinyl-CoA. GTP + Succinate + CoA <=> GDP + Orthophosphate + Succinyl-CoA (R00432, EC 6.2.1.4). Catalysed by succinyl-CoA synthetase alpha subunit: EMIHUDRAFT_417649, EMIHUDRAFT_439301; succinyl-CoA synthetase beta subunit: EMIHUDRAFT_436533.
  Succinate <=> Succinyl-CoA. ITP + Succinate + CoA <=> IDP + Orthophosphate + Succinyl-CoA (R00727, EC 6.2.1.4). Catalysed by succinyl-CoA synthetase alpha subunit: EMIHUDRAFT_417649, EMIHUDRAFT_439301; succinyl-CoA synthetase beta subunit: EMIHUDRAFT_436533.
  Succinate <=> Fumarate. Quinone + Succinate <=> Hydroquinone + Fumarate (R02164, EC 1.3.5.1). Catalysed by succinate dehydrogenase (ubiquinone) flavoprotein subunit: EMIHUDRAFT_450514; succinate dehydrogenase (ubiquinone) iron-sulfur subunit: EMIHUDRAFT_415062; succinate dehydrogenase (ubiquinone) cytochrome b560 subunit: EMIHUDRAFT_432409.
  L-Threonine <=> 2-Oxobutanoate. L-Threonine <=> 2-Oxobutanoate + Ammonia (R00996, EC 4.3.1.19). Catalysed by threonine dehydratase: EMIHUDRAFT_417175, EMIHUDRAFT_429609, EMIHUDRAFT_450038, EMIHUDRAFT_454560, EMIHUDRAFT_455163; L-serine/L-threonine ammonia-lyase: EMIHUDRAFT_201607, EMIHUDRAFT_215130, EMIHUDRAFT_234247.
  Fe-coproporphyrin III <=> Coproporphyrin III. Fe-coproporphyrin III + 2 H+ <=> Coproporphyrin III + Fe2+ (R11329, EC 4.99.1.9). Catalysed by protoporphyrin/coproporphyrin ferrochelatase: EMIHUDRAFT_419645, EMIHUDRAFT_452759, EMIHUDRAFT_456245, EMIHUDRAFT_53434.
  Aminofructose 6-phosphate <=> Iminoerythrose 4-phosphate. Aminofructose 6-phosphate + D-Ribose 5-phosphate <=> Iminoerythrose 4-phosphate + Sedoheptulose 7-phosphate (R06590, EC 2.2.1.1). Catalysed by transketolase: TK, EMIHUDRAFT_437959.
  Cadaverine <=> 5-Aminopentanal. Cadaverine + H2O + Oxygen <=> 5-Aminopentanal + Ammonia + Hydrogen peroxide (R06740, EC 1.4.3.21). Catalysed by primary-amine oxidase: EMIHUDRAFT_205572, EMIHUDRAFT_220023, EMIHUDRAFT_242812.
  AMP <=> ADP. ADP + H2O <=> AMP + Orthophosphate (R00122, EC 3.6.1.5). Catalysed by apyrase: EMIHUDRAFT_208241, EMIHUDRAFT_52751.
  AMP <=> ADP. ATP + AMP <=> 2 ADP (R00127, EC 2.7.4.3). Catalysed by adenylate kinase: EMIHUDRAFT_210386, EMIHUDRAFT_244011, EMIHUDRAFT_444171, EMIHUDRAFT_444955, EMIHUDRAFT_65821, EMIHUDRAFT_71775, EMIHUDRAFT_96865; adenylate kinase: EMIHUDRAFT_225493, EMIHUDRAFT_75738.
  AMP <=> IMP. AMP + H2O <=> IMP + Ammonia (R00181, EC 3.5.4.6). Catalysed by AMP deaminase: EMIHUDRAFT_121059.
  IMP <=> 1-(5'-Phosphoribosyl)-5-formamido-4-imidazolecarboxamide. IMP + H2O <=> 1-(5'-Phosphoribosyl)-5-formamido-4-imidazolecarboxamide (R01127, EC 3.5.4.10). Catalysed by phosphoribosylaminoimidazolecarboxamide formyltransferase / IMP cyclohydrolase: EMIHUDRAFT_424199.
  IMP <=> Xanthosine 5'-phosphate. IMP + NAD+ + H2O <=> Xanthosine 5'-phosphate + NADH + H+ (R01130, EC 1.1.1.205). Catalysed by IMP dehydrogenase: EMIHUDRAFT_454744.
  Xanthosine 5'-phosphate <=> Xanthine. Xanthosine 5'-phosphate + Diphosphate <=> Xanthine + 5-Phospho-alpha-D-ribose 1-diphosphate (R02142, EC 2.4.2.8). Catalysed by hypoxanthine phosphoribosyltransferase: EMIHUDRAFT_428604.
  Xanthosine 5'-phosphate <=> Xanthosine. Xanthosine 5'-phosphate + H2O <=> Xanthosine + Orthophosphate (R02719, EC 3.1.3.5). Catalysed by 5'-nucleotidase: NTD5 (EMIHUDRAFT_111972), EMIHUDRAFT_119690, EMIHUDRAFT_202775, EMIHUDRAFT_214750, NTD2 (EMIHUDRAFT_237172), NTD1 (EMIHUDRAFT_237438), NTD3 (EMIHUDRAFT_251982).
  Sulfate <=> Adenylyl sulfate. ATP + Sulfate <=> Diphosphate + Adenylyl sulfate (R00529, EC 2.7.7.4). Catalysed by sulfate adenylyltransferase: EMIHUDRAFT_415495, EMIHUDRAFT_459734; 3'-phosphoadenosine 5'-phosphosulfate synthase: EMIHUDRAFT_452787, EMIHUDRAFT_467682.
  L-Asparagine <=> L-Aspartate. ATP + L-Aspartate + L-Glutamine + H2O <=> AMP + Diphosphate + L-Asparagine + L-Glutamate (R00578, EC 6.3.5.4). Catalysed by asparagine synthase (glutamine-hydrolysing): EMIHUDRAFT_455983, EMIHUDRAFT_66467, EMIHUDRAFT_72853.
  Ethanol <=> Acetaldehyde. Ethanol + NADP+ <=> Acetaldehyde + NADPH + H+ (R00746, EC 1.1.1.2). Catalysed by alcohol dehydrogenase (NADP+): EMIHUDRAFT_206840, EMIHUDRAFT_226529, EMIHUDRAFT_363933, EMIHUDRAFT_364864, EMIHUDRAFT_44147.
  Ethanol <=> Acetaldehyde. Ethanol + NAD+ <=> Acetaldehyde + NADH + H+ (R00754, EC 1.1.1.1). Catalysed by S-(hydroxymethyl)glutathione dehydrogenase / alcohol dehydrogenase: EMIHUDRAFT_414461, EMIHUDRAFT_425928, EMIHUDRAFT_448149.
  L-Leucine <=> 4-Methyl-2-oxopentanoate. L-Leucine + 2-Oxoglutarate <=> 4-Methyl-2-oxopentanoate + L-Glutamate (R01090, EC 2.6.1.42). Catalysed by branched-chain amino acid aminotransferase: EMIHUDRAFT_364663, EMIHUDRAFT_429767, EMIHUDRAFT_53381, EMIHUDRAFT_68131, EMIHUDRAFT_72297.
  Butanoyl-CoA <=> Crotonoyl-CoA. Butanoyl-CoA + FAD <=> FADH2 + Crotonoyl-CoA (R01175, EC 1.3.3.6, 1.3.8.1). Catalysed by acyl-CoA oxidase: EMIHUDRAFT_436719, EMIHUDRAFT_440481; butyryl-CoA dehydrogenase: EMIHUDRAFT_437926; short-chain 2-methylacyl-CoA dehydrogenase: EMIHUDRAFT_464665.
  alpha-D-Glucose <=> beta-D-Glucose (R01602, EC 5.1.3.3). Catalysed by aldose 1-epimerase: EMIHUDRAFT_454011.
  beta-D-Glucose <=> beta-D-Glucose 6-phosphate. ATP + beta-D-Glucose <=> ADP + beta-D-Glucose 6-phosphate (R01600, EC 2.7.1.1, 2.7.1.2). Catalysed by hexokinase: HXK2, HXK1; glucokinase: GLK1, EMIHUDRAFT_232608, EMIHUDRAFT_454319, EMIHUDRAFT_460052.
  alpha-D-Glucose <=> alpha-D-Glucose 6-phosphate. ATP + alpha-D-Glucose <=> ADP + alpha-D-Glucose 6-phosphate (R01786, EC 2.7.1.1, 2.7.1.2). Catalysed by hexokinase: HXK2, HXK1; glucokinase: GLK1, EMIHUDRAFT_232608, EMIHUDRAFT_454319, EMIHUDRAFT_460052.
  Bilirubin beta-diglucuronide <=> D-Urobilinogen. Bilirubin beta-diglucuronide + 2 H2O + 3 Reduced acceptor <=> D-Urobilinogen + 2 D-Glucuronate + 3 Acceptor (R04979, EC 3.2.1.31). Catalysed by beta-glucuronidase: EMIHUDRAFT_468530.
  Prunasin <=> Mandelonitrile. Prunasin + H2O <=> Mandelonitrile + D-Glucose (R02558, EC 3.2.1.21). Catalysed by beta-glucosidase: EMIHUDRAFT_103655; beta-glucosidase: EMIHUDRAFT_104185, EMIHUDRAFT_235923, EMIHUDRAFT_239718, EMIHUDRAFT_432641, EMIHUDRAFT_452503, EMIHUDRAFT_468499, EMIHUDRAFT_95707, EMIHUDRAFT_96385.
  Long-chain acyl-CoA <=> Wax ester (R09474, EC 2.3.1.20). Catalysed by diacylglycerol/phytol O-acyltransferase: EMIHUDRAFT_109913.
  Prunasin <=> Amygdalin. Prunasin + D-Glucose <=> Amygdalin + H2O (R02985, EC 3.2.1.21). Catalysed by beta-glucosidase: EMIHUDRAFT_103655; beta-glucosidase: EMIHUDRAFT_104185, EMIHUDRAFT_235923, EMIHUDRAFT_239718, EMIHUDRAFT_432641, EMIHUDRAFT_452503, EMIHUDRAFT_468499, EMIHUDRAFT_95707, EMIHUDRAFT_96385.
  (S)-3-Hydroxybutanoyl-CoA <=> Crotonoyl-CoA. (S)-3-Hydroxybutanoyl-CoA <=> Crotonoyl-CoA + H2O (R03026, EC 4.2.1.17). Catalysed by enoyl-CoA hydratase / long-chain 3-hydroxyacyl-CoA dehydrogenase: EMIHUDRAFT_239062, EMIHUDRAFT_436024, EMIHUDRAFT_442209.
  (S)-2-Methylbutanoyl-CoA <=> 2-Methylbut-2-enoyl-CoA. (S)-2-Methylbutanoyl-CoA + Acceptor <=> 2-Methylbut-2-enoyl-CoA + Reduced acceptor (R03172, EC 1.3.8.1, 1.3.8.5). Catalysed by butyryl-CoA dehydrogenase: EMIHUDRAFT_437926; short-chain 2-methylacyl-CoA dehydrogenase: EMIHUDRAFT_464665.
  Links (S)-2-Methylbutanoyl-CoA and CoA. (S)-2-Methylbutanoyl-CoA + Enzyme N6-(dihydrolipoyl)lysine <=> CoA + [Dihydrolipoyllysine-residue (2-methylpropanoyl)transferase] S-(2-methylbutanoyl)dihydrolipoyllysine (R03174, EC 2.3.1.168). Catalysed by 2-oxoisovalerate dehydrogenase E2 component (dihydrolipoyl transacylase): EMIHUDRAFT_426762.
  1-(5-Phospho-D-ribosyl)-5-amino-4-imidazolecarboxylate <=> Aminoimidazole ribotide. 1-(5-Phospho-D-ribosyl)-5-amino-4-imidazolecarboxylate <=> Aminoimidazole ribotide + CO2 (R04209, EC 4.1.1.21). Catalysed by phosphoribosylaminoimidazole carboxylase: EMIHUDRAFT_421581, EMIHUDRAFT_424259.
  1-(5-Phospho-D-ribosyl)-5-amino-4-imidazolecarboxylate <=> 1-(5'-Phosphoribosyl)-5-amino-4-(N-succinocarboxamide)-imidazole. ATP + 1-(5-Phospho-D-ribosyl)-5-amino-4-imidazolecarboxylate + L-Aspartate <=> ADP + Orthophosphate + 1-(5'-Phosphoribosyl)-5-amino-4-(N-succinocarboxamide)-imidazole (R04591, EC 6.3.2.6). Catalysed by phosphoribosylaminoimidazole-succinocarboxamide synthase: EMIHUDRAFT_423817.
  1-(5'-Phosphoribosyl)-5-amino-4-imidazolecarboxamide <=> 1-(5'-Phosphoribosyl)-5-formamido-4-imidazolecarboxamide. 10-Formyltetrahydrofolate + 1-(5'-Phosphoribosyl)-5-amino-4-imidazolecarboxamide <=> Tetrahydrofolate + 1-(5'-Phosphoribosyl)-5-formamido-4-imidazolecarboxamide (R04560, EC 2.1.2.3). Catalysed by phosphoribosylaminoimidazolecarboxamide formyltransferase / IMP cyclohydrolase: EMIHUDRAFT_424199.
  (2S,3S)-3-Hydroxy-2-methylbutanoyl-CoA <=> 2-Methylbut-2-enoyl-CoA. (2S,3S)-3-Hydroxy-2-methylbutanoyl-CoA <=> 2-Methylbut-2-enoyl-CoA + H2O (R04204, EC 4.2.1.17). Catalysed by enoyl-CoA hydratase / long-chain 3-hydroxyacyl-CoA dehydrogenase: EMIHUDRAFT_239062, EMIHUDRAFT_436024, EMIHUDRAFT_442209.
  Divinyl chlorophyllide a <=> Chlorophyllide. Divinyl chlorophyllide a + NADPH + H+ <=> Chlorophyllide + NADP+ (R06272, EC 1.3.1.75). Catalysed by divinyl chlorophyllide a 8-vinyl-reductase: EMIHUDRAFT_426672, EMIHUDRAFT_464355.
  Chlorophyllide <=> Protochlorophyllide. Chlorophyllide + NADP+ <=> Protochlorophyllide + NADPH + H+ (R03845, EC 1.3.1.33). Catalysed by protochlorophyllide reductase: EMIHUDRAFT_104745, EMIHUDRAFT_113747, EMIHUDRAFT_210898, EMIHUDRAFT_63485, EMIHUDRAFT_76865.
  Protochlorophyllide <=> Divinylprotochlorophyllide. Divinylprotochlorophyllide + NADPH + H+ <=> Protochlorophyllide + NADP+ (R06896, EC 1.3.1.75). Catalysed by divinyl chlorophyllide a 8-vinyl-reductase: EMIHUDRAFT_426672, EMIHUDRAFT_464355.
  Chlorophyllide <=> Chlorophyll a. Chlorophyllide + Phytyl diphosphate <=> Chlorophyll a + Diphosphate (R06284, EC 2.5.1.62). Catalysed by chlorophyll/bacteriochlorophyll a synthase: EMIHUDRAFT_421924, EMIHUDRAFT_430815.
  Chlorophyllide b <=> Chlorophyll b. Chlorophyllide b + Phytyl diphosphate <=> Chlorophyll b + Diphosphate (R09067, EC 2.5.1.62). Catalysed by chlorophyll/bacteriochlorophyll a synthase: EMIHUDRAFT_421924, EMIHUDRAFT_430815.
  Chlorophyll b <=> 7(1)-Hydroxychlorophyll a. 7(1)-Hydroxychlorophyll a + NAD+ <=> Chlorophyll b + NADH + H+ (R09069, EC 1.1.1.294). Catalysed by chlorophyll(ide) b reductase: EMIHUDRAFT_445538, EMIHUDRAFT_445986.
  Chlorophyll b <=> 7(1)-Hydroxychlorophyll a. 7(1)-Hydroxychlorophyll a + NADP+ <=> Chlorophyll b + NADPH + H+ (R09070, EC 1.1.1.294). Catalysed by chlorophyll(ide) b reductase: EMIHUDRAFT_445538, EMIHUDRAFT_445986.
  7(1)-Hydroxychlorophyllide a <=> Chlorophyllide b. 7(1)-Hydroxychlorophyllide a + NAD+ <=> Chlorophyllide b + NADH + H+ (R08914, EC 1.1.1.294). Catalysed by chlorophyll(ide) b reductase: EMIHUDRAFT_445538, EMIHUDRAFT_445986.
  7(1)-Hydroxychlorophyllide a <=> Chlorophyllide b. 7(1)-Hydroxychlorophyllide a + NADP+ <=> Chlorophyllide b + NADPH + H+ (R08915, EC 1.1.1.294). Catalysed by chlorophyll(ide) b reductase: EMIHUDRAFT_445538, EMIHUDRAFT_445986.
  Pheophorbide a <=> Red chlorophyll catabolite. Pheophorbide a + 2 Reduced ferredoxin + 2 H+ + Oxygen <=> Red chlorophyll catabolite + 2 Oxidized ferredoxin (R08921, EC 1.14.15.17). Catalysed by pheophorbide a oxygenase: EMIHUDRAFT_205252.
  Bacteriochlorophyllide a <=> Geranylgeranyl bacteriochlorophyllide a. Geranylgeranyl diphosphate + Bacteriochlorophyllide a <=> Geranylgeranyl bacteriochlorophyllide a + Diphosphate (R11514, EC 2.5.1.133). Catalysed by chlorophyll/bacteriochlorophyll a synthase: EMIHUDRAFT_421924, EMIHUDRAFT_430815.
  Divinyl chlorophyllide a <=> Divinylprotochlorophyllide. Divinyl chlorophyllide a + NADP+ <=> Divinylprotochlorophyllide + NADPH + H+ (R06286, EC 1.3.1.33). Catalysed by protochlorophyllide reductase: EMIHUDRAFT_104745, EMIHUDRAFT_113747, EMIHUDRAFT_210898, EMIHUDRAFT_63485, EMIHUDRAFT_76865.
  Lathosterol <=> 7-Dehydrocholesterol. Lathosterol + 2 Ferrocytochrome b5 + Oxygen + 2 H+ <=> 7-Dehydrocholesterol + 2 Ferricytochrome b5 + 2 H2O (R07215, EC 1.14.19.20). Catalysed by Delta7-sterol 5-desaturase: EMIHUDRAFT_220113, EMIHUDRAFT_435021, EMIHUDRAFT_441353.
  1,7-Dimethylxanthine <=> 1,7-Dimethyluric acid. 1,7-Dimethylxanthine + Oxygen + H2O <=> 1,7-Dimethyluric acid + Hydrogen peroxide (R07977, EC 1.17.3.2). Catalysed by xanthine dehydrogenase/oxidase: EMIHUDRAFT_109218, EMIHUDRAFT_226032, EMIHUDRAFT_461094, EMIHUDRAFT_469173, EMIHUDRAFT_50708.
  (2E,6E)-Farnesol <=> trans,trans-Farnesyl phosphate. (2E,6E)-Farnesol + CTP <=> trans,trans-Farnesyl phosphate + CDP (R09849, EC 2.7.1.216). Catalysed by farnesol kinase: EMIHUDRAFT_369009, EMIHUDRAFT_436338.
  Very-long-chain (3R)-3-hydroxyacyl-CoA <=> Very-long-chain 3-oxoacyl-CoA. Very-long-chain (3R)-3-hydroxyacyl-CoA + NADP+ <=> Very-long-chain 3-oxoacyl-CoA + NADPH + H+ (R10826, EC 1.1.1.330). Catalysed by 17beta-estradiol 17-dehydrogenase / very-long-chain 3-oxoacyl-CoA reductase: EMIHUDRAFT_414681.
  Bacteriochlorophyll a <=> Geranylgeranyl bacteriochlorophyllide a. Bacteriochlorophyll a + 3 NADP+ <=> Geranylgeranyl bacteriochlorophyllide a + 3 NADPH + 3 H+ (R11226, EC 1.3.1.111). Catalysed by geranylgeranyl diphosphate/geranylgeranyl-bacteriochlorophyllide a reductase: EMIHUDRAFT_432259.
  UDP-glucose <=> D-Glucose 1-phosphate. UTP + D-Glucose 1-phosphate <=> Diphosphate + UDP-glucose (R00289, EC 2.7.7.64, 2.7.7.9). Catalysed by UTP--glucose-1-phosphate uridylyltransferase: EMIHUDRAFT_426881; UDP-sugar pyrophosphorylase: EMIHUDRAFT_426133, EMIHUDRAFT_427850, EMIHUDRAFT_454930, EMIHUDRAFT_51739, EMIHUDRAFT_68020, EMIHUDRAFT_74985.
  UDP-glucose <=> Amylose. UDP-glucose + Amylose <=> UDP + Amylose (R00292, EC 2.4.1.11, 2.4.1.242). Catalysed by glycogenin: EMIHUDRAFT_213945, EMIHUDRAFT_227604, EMIHUDRAFT_238329.
  D-Fructose <=> D-Fructose 6-phosphate. ATP + D-Fructose <=> ADP + D-Fructose 6-phosphate (R00760, EC 2.7.1.1). Catalysed by hexokinase: HXK2, HXK1.
  UDP-glucose <=> alpha,alpha'-Trehalose 6-phosphate. UDP-glucose + alpha-D-Glucose 6-phosphate <=> UDP + alpha,alpha'-Trehalose 6-phosphate (R02737, EC 2.4.1.15). Catalysed by trehalose 6-phosphate synthase: EMIHUDRAFT_40729; trehalose 6-phosphate synthase/phosphatase: EMIHUDRAFT_427087, EMIHUDRAFT_439656, EMIHUDRAFT_450110, EMIHUDRAFT_450438, EMIHUDRAFT_465097, EMIHUDRAFT_465622, EMIHUDRAFT_465664, TPS2 (EMIHUDRAFT_469199), EMIHUDRAFT_558042, TPS1 (EMIHUDRAFT_632219).
  alpha,alpha'-Trehalose 6-phosphate <=> alpha,alpha-Trehalose. alpha,alpha'-Trehalose 6-phosphate + H2O <=> alpha,alpha-Trehalose + Orthophosphate (R02778, EC 3.1.3.12). Catalysed by trehalose 6-phosphate phosphatase: EMIHUDRAFT_206459, EMIHUDRAFT_434918, EMIHUDRAFT_68198, EMIHUDRAFT_78477; trehalose 6-phosphate synthase/phosphatase: EMIHUDRAFT_427087, EMIHUDRAFT_439656, EMIHUDRAFT_450110, EMIHUDRAFT_450438, EMIHUDRAFT_465097, EMIHUDRAFT_465622, EMIHUDRAFT_465664, TPS2, EMIHUDRAFT_558042, TPS1.
  Links UDP-glucose and UDP-6-sulfoquinovose. UDP-glucose + Sulfite <=> UDP-6-sulfoquinovose + H2O (R05775, EC 3.13.1.1). Catalysed by UDP-sulfoquinovose synthase: SQD1 (EMIHUDRAFT_466230).
  (S)-3-Methyl-2-oxopentanoic acid + Enzyme N6-(lipoyl)lysine <=> [Dihydrolipoyllysine-residue (2-methylpropanoyl)transferase] S-(2-methylbutanoyl)dihydrolipoyllysine + CO2 (R04225, EC 1.2.4.4). Catalysed by 2-oxoisovalerate dehydrogenase E1 component subunit alpha: EMIHUDRAFT_314272, EMIHUDRAFT_315176, EMIHUDRAFT_421173, EMIHUDRAFT_442181, EMIHUDRAFT_443540; 2-oxoisovalerate dehydrogenase E1 component subunit beta: EMIHUDRAFT_449867, EMIHUDRAFT_457636.
  Prephytoene diphosphate <=> all-trans-Phytoene + Diphosphate (R07270, EC 2.5.1.32). Catalysed by 15-cis-phytoene synthase: EMIHUDRAFT_204791, EMIHUDRAFT_430735, EMIHUDRAFT_68943.
  Episterol + 2 Ferrocytochrome b5 + Oxygen + 2 H+ <=> 5,7,24(28)-Ergostatrienol + 2 Ferricytochrome b5 + 2 H2O (R07505). Catalysed by Delta7-sterol 5-desaturase: EMIHUDRAFT_220113, EMIHUDRAFT_435021, EMIHUDRAFT_441353.
  Enzyme N6-(dihydrolipoyl)lysine + NAD+ <=> Enzyme N6-(lipoyl)lysine + NADH + H+ (R07618, EC 1.8.1.4). Catalysed by dihydrolipoyl dehydrogenase: DLD2, DLD1, EMIHUDRAFT_452415, EMIHUDRAFT_456579.

Modules complete in this genome:
  Lysine biosynthesis, DAP aminotransferase pathway, aspartate => lysine (M00527)
  Tocopherol/tocotorienol biosynthesis, homogentisate + phytyl/geranylgeranyl-PP => tocopherol/tocotorienol (M00112)
  Cysteine biosynthesis, serine => cysteine (M00021)
  Shikimate pathway, phosphoenolpyruvate + erythrose-4P => chorismate (M00022)
  C10-C20 isoprenoid biosynthesis, bacteria (M00364)
  C10-C20 isoprenoid biosynthesis, non-plant eukaryotes (M00367)
  Threonine biosynthesis, aspartate => homoserine => threonine (M00018)
  Heme biosynthesis, plants and bacteria, glutamate => heme (M00121)
  C5 isoprenoid biosynthesis, mevalonate pathway (M00095)
  C5 isoprenoid biosynthesis, non-mevalonate pathway (M00096)
  Plastoquinone biosynthesis, homogentisate + solanesyl-PP => plastoquinol (M00933)
